One subsystem of KBase model GCF_000484505.1, a genome-scale metabolic model of Clostridium autoethanogenum DSM 10061: 33 reactions and 21 genes.
The model file names no subsystems; reactions are grouped by the subsystem or pathway that their identifiers have in BiGG, VMH, KEGG or MetaCyc, so a group may be only a fragment of its pathway.

1. S-Adenosyl-L-methionine:precorrin-4 C20-methyltransferase, EC 2.1.1.130
   S-Adenosyl-L-methionine + Precorrin 2 ⇌ S-Adenosyl-homocysteine + H+ + Precorrin 3A  (cytosol)
   Genes: CAETHG_RS05350

2. cobalt-precorrin-4 methyltransferase, EC 2.1.1.133
   S-Adenosyl-L-methionine + Cobalt-precorrin 4 ⇌ S-Adenosyl-homocysteine + H+ + Cobalt-precorrin 5  (cytosol)
   Genes: CAETHG_RS05345

3. S-adenosyl-L-methionine:precorrin-4 C11 methyltransferase, EC 2.1.1.133
   S-Adenosyl-L-methionine + Precorrin 4 ⇌ S-Adenosyl-homocysteine + H+ + Precorrin 5  (cytosol)
   Genes: CAETHG_RS05345

4. S-Adenosyl-L-methionine:precorrin-3B C17-methyltransferase, EC 2.1.1.131
   S-Adenosyl-L-methionine + Precorrin 3B ⇌ S-Adenosyl-homocysteine + 2 H+ + Precorrin 4  (cytosol)
   Genes: CAETHG_RS05335

5. precorrin-3B C17-methyltransferase, EC 2.1.1.131
   S-Adenosyl-L-methionine + Cobalt-precorrin 3 ⇌ S-Adenosyl-homocysteine + Cobalt-precorrin 4  (cytosol)
   Genes: CAETHG_RS05335

6. ATP:cob(I)yrinic acid-a,c-diamide Cobeta-adenosyltransferase, EC 2.5.1.17
   ATP + H+ + Cob(I)yrinate diamide ⇌ Triphosphate + Adenosyl cobyrinate diamide  (cytosol)
   Genes: CAETHG_RS05315

7. ATP:cobinamide Cobeta-adenosyltransferase, EC 2.5.1.17
   ATP + H+ + Cobinamide ⇌ Triphosphate + Adenosyl cobinamide  (cytosol)
   Genes: CAETHG_RS05315

8. Adenosyl cobinamide kinase, EC 2.7.1.156
   ATP + Adenosyl cobinamide ⇌ ADP + H+ + Adenosyl cobinamide phosphate  (cytosol)
   Genes: CAETHG_RS07025

9. adenosylcobyric acid:(R)-1-aminopropan-2-yl phosphate ligase, EC 6.3.1.10
   ATP + (R)-1-Aminopropan-2-yl phosphate + Adenosylcobyric acid ⇌ ADP + Phosphate + H+ + Adenosyl cobinamide phosphate  (cytosol)
   Genes: CAETHG_RS05410

10. Adenosyl cobinamide phosphate guanyltransferase, EC 2.7.7.62
   GTP + Adenosyl cobinamide phosphate ⇌ PPi + H+ + Adenosylcobinamide-GDP  (cytosol)
   Genes: CAETHG_RS07025

11. Adenosylcobalamin 5'-phosphate synthase, EC 2.7.8.26
   alpha-Ribazole + Adenosylcobinamide-GDP ⇌ H+ + GMP + Calomide  (cytosol)
   Genes: CAETHG_RS07030

12. rxn04413, EC 2.7.1.156
   GTP + Adenosyl cobinamide ⇌ GDP + H+ + Adenosyl cobinamide phosphate  (cytosol)
   Genes: CAETHG_RS07025

13. adenosylcobyric acid:(R)-1-aminopropan-2-ol ligase (ADP-forming), EC 6.3.1.10
   ATP + 1-Aminopropan-2-ol + Adenosylcobyric acid ⇌ ADP + Phosphate + H+ + Adenosyl cobinamide  (cytosol)
   Genes: CAETHG_RS05410

14. adenosylcobyric acid synthase (glutamine-hydrolysing), EC 6.3.5.10
   4 H2O + 4 ATP + 4 L-Glutamine + Adenosyl cobyrinate diamide ⇌ 4 ADP + 4 Phosphate + 4 L-Glutamate + 4 H+ + Adenosylcobyric acid  (cytosol)
   Genes: CAETHG_RS05415

15. L-Glutamate:tRNA(Glu) ligase (AMP-forming), EC 6.1.1.17, 6.1.1.24
   ATP + L-Glutamate + tRNA-Glu → PPi + AMP + H+ + L-Glutamyl-tRNA-Glu  (cytosol)
   Genes: CAETHG_RS16810

16. L-glutamate-semialdehyde: NADP+ oxidoreductase(L-glutamyl-tRNA(Glu)-forming), EC 1.2.1.70
   NADPH + H+ + L-Glutamyl-tRNA-Glu ⇌ NADP + L-Glutamate1-semialdehyde + tRNA-Glu  (cytosol)
   Genes: CAETHG_RS12405

17. (S)-4-Amino-5-oxopentanoate 4,5-aminomutase, EC 5.4.3.8
   5-Aminolevulinate ⇌ L-Glutamate1-semialdehyde  (cytosol)
   Genes: CAETHG_RS12410

18. 5-aminolevulinate hydro-lyase (adding 5-aminolevulinate and cyclizing; porphobilinogen-forming), EC 4.2.1.24
   2 5-Aminolevulinate → 2 H2O + H+ + Porphobilinogen  (cytosol)
   Genes: CAETHG_RS05385

19. porphobilinogen:(4-[2-carboxyethyl]-3-[carboxymethyl]pyrrol-2-yl)methyltransferase (hydrolysing), EC 2.5.1.61, 4.3.1.8
   H2O + 4 Porphobilinogen → 4 NH3 + Hydroxymethylbilane  (cytosol)
   Genes: CAETHG_RS05395

20. Hydroxymethylbilane hydro-lyase(cyclizing), EC 4.2.1.75
   Hydroxymethylbilane ⇌ H2O + UroporphyrinogenIII  (cytosol)
   Genes: CAETHG_RS05390

21. Uroporphyrinogen-III carboxy-lyase, EC 4.1.1.37
   4 H+ + UroporphyrinogenIII → 4 CO2 + CoproporphyrinogenIII  (cytosol)

22. Coproporphyrinogen:oxygen oxidoreductase(decarboxylating), EC 1.3.3.3
   O2 + 2 H+ + CoproporphyrinogenIII ⇌ 2 H2O + 2 CO2 + ProtoporphyrinogenIX  (cytosol)
   Genes: CAETHG_RS14195

23. Protoporphyrinogen-IX:oxygen oxidoreductase, EC 1.3.3.4
   3 O2 + 2 ProtoporphyrinogenIX → 6 H2O + 2 Protoporphyrin  (cytosol)

24. protoheme ferro-lyase (protoporphyrin-forming), EC 4.99.1.1
   Protoporphyrin + Fe2+ → Heme + 2 H+  (cytosol)

25. L-threonine-O-3-phosphate carboxy-lyase, EC 4.1.1.81
   H+ + L-Threonine phosphate → CO2 + (R)-1-Aminopropan-2-yl phosphate  (cytosol)
   Genes: CAETHG_RS05405

26. precorrin-8X methylmutase, EC 5.4.1.2, 5.4.99.60
   2 H+ + Cobalt-precorrin 8 ⇌ Cobyrinate  (cytosol)
   Genes: CAETHG_RS05370

27. cob(I)alamin:NAD+ oxidoreductase, EC 1.16.1.4
   NAD + H+ + 2 Cbl ⇌ NADH + 2 Vitamin B12r  (cytosol)
   Genes: CAETHG_RS08830

28. Nicotinate-nucleotide:dimethylbenzimidazole phospho-D-ribosyltransferase, EC 2.4.2.21
   Nicotinate ribonucleotide + Dimethylbenzimidazole ⇌ H+ + Niacin + alpha-Ribazole 5'-phosphate  (cytosol)
   Genes: CAETHG_RS05375

29. alpha-ribazole 5-phosphate phosphatase, EC 3.1.3.73
   H2O + alpha-Ribazole 5'-phosphate → Phosphate + alpha-Ribazole  (cytosol)
   Genes: CAETHG_RS02210

30. Precorrin 8X 11,12-methylmutase, EC 5.4.1.2, 5.4.99.61
   3 H+ + Precorrin 8 ⇌ Hydrogenobyrinate  (cytosol)
   Genes: CAETHG_RS05370

31. S-Adenosyl-L-methionine:uroporphyrin-III C-methyltransferase, EC 1.3.1.76
   NAD + Precorrin 2 → NADH + 2 H+ + Sirohydrochlorin  (cytosol)

32. sirohydrochlorin cobalt-lyase, EC 4.99.1.3
   Co2+ + Sirohydrochlorin ⇌ 2 H+ + Cobalt-precorrin 2  (cytosol)
   Genes: CAETHG_RS05330

33. S-Adenosyl-L-methionine:uroporphyrin-III C-methyltransferase, EC 4.99.1.4
   Sirohydrochlorin + Fe2+ → 2 H+ + Siroheme  (cytosol)

Genes: CAETHG_RS05345, CAETHG_RS05410, CAETHG_RS05350, CAETHG_RS05395, CAETHG_RS05390, CAETHG_RS05315, CAETHG_RS16810, CAETHG_RS05385, CAETHG_RS05405, CAETHG_RS07025, CAETHG_RS12410, CAETHG_RS05415, CAETHG_RS05370, CAETHG_RS08830, CAETHG_RS05330, CAETHG_RS02210, CAETHG_RS14195, CAETHG_RS07030, CAETHG_RS05335, CAETHG_RS05375, CAETHG_RS12405

Subsystem: Porphyrin and chlorophyll metabolism